# Benzoate degradation - Clostridioides difficile R20291
KEGG pathway cdl00362
Organism: Clostridioides difficile R20291 (Prokaryotes > Bacteria > Clostridia > Clostridioides)
Derived from the reference map by orthology, which does not show that the pathway is active here.
Class: Metabolism > Xenobiotics biodegradation and metabolism

Reactions:
- (S)-3-Hydroxybutanoyl-CoA => Acetoacetyl-CoA. (S)-3-Hydroxybutanoyl-CoA + NADP+ <=> Acetoacetyl-CoA + NADPH + H+ (R01976, EC 1.1.1.157). Catalysed by 3-hydroxybutyryl-CoA dehydrogenase: hbd (CDR20291_0914).
- Acetoacetyl-CoA => Acetyl-CoA. 2 Acetyl-CoA <=> CoA + Acetoacetyl-CoA (R00238, EC 2.3.1.9). Catalysed by acetyl-CoA C-acetyltransferase: thlA1 (CDR20291_0915), thlA2 (CDR20291_2564), CDR20291_2805.
